A KEGG organism pathway
Organism: Bubalus bubalis (water buffalo) (Eukaryotes > Animals > Mammals > Artiodactyla)
Projected from a reference pathway through KEGG orthologs, so not all of it need apply to this organism.

## Reaction sequence 1
(1) beta-D-Glucose 6-phosphate => D-Glucono-1,5-lactone 6-phosphate. beta-D-Glucose 6-phosphate + NADP+ <=> D-Glucono-1,5-lactone 6-phosphate + NADPH + H+ (R02736, EC 1.1.1.363, 1.1.1.49). Catalysed by glucose-6-phosphate 1-dehydrogenase: G6PD (102393742); hexose-6-phosphate dehydrogenase: H6PD (102403227). Alternatively: beta-D-Glucose 6-phosphate + NAD+ <=> D-Glucono-1,5-lactone 6-phosphate + NADH + H+ (R10907, EC 1.1.1.363). Catalysed by glucose-6-phosphate 1-dehydrogenase: G6PD.
(2) D-Glucono-1,5-lactone 6-phosphate => 6-Phospho-D-gluconate. D-Glucono-1,5-lactone 6-phosphate + H2O <=> 6-Phospho-D-gluconate (R02035, EC 3.1.1.31). Catalysed by 6-phosphogluconolactonase: PGLS (102397079); hexose-6-phosphate dehydrogenase: H6PD.
(3) 6-Phospho-D-gluconate => D-Ribulose 5-phosphate. 6-Phospho-D-gluconate + NADP+ <=> D-Ribulose 5-phosphate + CO2 + NADPH + H+ (R01528, EC 1.1.1.44). Catalysed by 6-phosphogluconate dehydrogenase: PGD (102412248). Alternatively: 6-Phospho-D-gluconate + NAD+ <=> D-Ribulose 5-phosphate + CO2 + NADH + H+ (R10221, EC 1.1.1.343). Catalysed by 6-phosphogluconate dehydrogenase: PGD.
(4) D-Ribulose 5-phosphate <=> D-Xylulose 5-phosphate (R01529, EC 5.1.3.1). Catalysed by ribulose-phosphate 3-epimerase: RPE (102407726).
(5) From the product of step 3: D-Ribulose 5-phosphate <=> D-Ribose 5-phosphate. D-Ribose 5-phosphate <=> D-Ribulose 5-phosphate (R01056, EC 5.3.1.6). Catalysed by ribose 5-phosphate isomerase A: RPIA (102405708).
(6) D-Ribose 5-phosphate + D-Xylulose 5-phosphate <=> Sedoheptulose 7-phosphate + D-Glyceraldehyde 3-phosphate. Sedoheptulose 7-phosphate + D-Glyceraldehyde 3-phosphate <=> D-Ribose 5-phosphate + D-Xylulose 5-phosphate (R01641, EC 2.2.1.1). Catalysed by transketolase: TKTL1 (102404465), TKT (102408257), TKTL2 (112586262).
(7) Sedoheptulose 7-phosphate + D-Glyceraldehyde 3-phosphate <=> D-Erythrose 4-phosphate + D-Fructose 6-phosphate (R08575, EC 2.2.1.2). Catalysed by transaldolase: TALDO1 (102401547).
(8) D-Erythrose 4-phosphate + D-Xylulose 5-phosphate <=> D-Fructose 6-phosphate + D-Glyceraldehyde 3-phosphate. D-Fructose 6-phosphate + D-Glyceraldehyde 3-phosphate <=> D-Erythrose 4-phosphate + D-Xylulose 5-phosphate (R01067, EC 2.2.1.1). Catalysed by transketolase: TKTL1, TKT, TKTL2.
(9) D-Fructose 6-phosphate <=> alpha-D-Glucose 6-phosphate. alpha-D-Glucose 6-phosphate <=> D-Fructose 6-phosphate (R13199, EC 5.3.1.9). Catalysed by glucose-6-phosphate isomerase: GPI (102403908).
(10) alpha-D-Glucose 6-phosphate <=> beta-D-Glucose 6-phosphate (R02739, EC 5.3.1.9). Catalysed by glucose-6-phosphate isomerase: GPI.

## Reaction sequence 2
(1) alpha-D-Glucose => alpha-D-Glucose 6-phosphate. ATP + alpha-D-Glucose <=> ADP + alpha-D-Glucose 6-phosphate (R01786, EC 2.7.1.1, 2.7.1.2). Catalysed by hexokinase: HK1 (102406489), HKDC1 (102407034), HK3 (102408948), HK2 (102414046); glucokinase: GCK (102398970). Alternatively: alpha-D-Glucose + ADP <=> alpha-D-Glucose 6-phosphate + AMP (R09085, EC 2.7.1.147). Catalysed by ADP-dependent glucokinase: ADPGK (102410724).
(2) alpha-D-Glucose 6-phosphate <=> D-Fructose 6-phosphate. Reaction R13199 (GPI), as in step 9 of reaction sequence 1.
(3) D-Fructose 6-phosphate => D-Fructose 1,6-bisphosphate. ATP + D-Fructose 6-phosphate <=> ADP + D-Fructose 1,6-bisphosphate (R00756, EC 2.7.1.11). Catalysed by 6-phosphofructokinase 1: PFKM (102394383), PFKP (102400527), PFKL (102410841).
(4) D-Fructose 1,6-bisphosphate <=> Glycerone phosphate + D-Glyceraldehyde 3-phosphate (R01068, EC 4.1.2.13). Catalysed by fructose-bisphosphate aldolase, class I: ALDOA (102400602), ALDOC (102402072), ALDOB (102402317).
(5) Glycerone phosphate <=> D-Glyceraldehyde 3-phosphate. D-Glyceraldehyde 3-phosphate <=> Glycerone phosphate (R01015, EC 5.3.1.1). Catalysed by triosephosphate isomerase (TIM): TPI1 (102416481).
(6) D-Glyceraldehyde 3-phosphate <=> 3-Phospho-D-glyceroyl phosphate. D-Glyceraldehyde 3-phosphate + Orthophosphate + NAD+ <=> 3-Phospho-D-glyceroyl phosphate + NADH + H+ (R01061, EC 1.2.1.12). Catalysed by glyceraldehyde 3-phosphate dehydrogenase (phosphorylating): GAPDH (102404028).
(7) 3-Phospho-D-glyceroyl phosphate <=> 3-Phospho-D-glycerate. ATP + 3-Phospho-D-glycerate <=> ADP + 3-Phospho-D-glyceroyl phosphate (R01512, EC 2.7.2.3). Catalysed by phosphoglycerate kinase: PGK1 (102392495), PGK2 (102394421).
(8) 3-Phospho-D-glycerate <=> 2-Phospho-D-glycerate. 2-Phospho-D-glycerate <=> 3-Phospho-D-glycerate (R01518, EC 5.4.2.11). Catalysed by 2,3-bisphosphoglycerate-dependent phosphoglycerate mutase: PGAM1 (102401203), 102402980, PGAM2 (102415985).
(9) 2-Phospho-D-glycerate <=> Phosphoenolpyruvate. 2-Phospho-D-glycerate <=> Phosphoenolpyruvate + H2O (R00658, EC 4.2.1.11). Catalysed by enolase 1/2/3: ENO2 (102389367), ENO1 (102400524), ENO3 (102413593); enolase 4: ENO4 (102405807).
(10) Phosphoenolpyruvate => Pyruvate. ATP + Pyruvate <=> ADP + Phosphoenolpyruvate (R00200, EC 2.7.1.40). Catalysed by pyruvate kinase: PKM (102415788); pyruvate kinase isozymes R/L: PKLR (102393826).

## Reaction sequence 3
(1) Oxaloacetate + Acetyl-CoA <=> Citrate. Citrate + CoA <=> Acetyl-CoA + H2O + Oxaloacetate (R00351, EC 2.3.3.1). Catalysed by citrate synthase: CS (102415986).
(2) Citrate => Isocitrate. Citrate <=> cis-Aconitate + H2O (R01325, EC 4.2.1.3). Catalysed by aconitate hydratase: ACO1 (102391214), ACO2 (102398316). Then: Isocitrate <=> cis-Aconitate + H2O (R01900, EC 4.2.1.3). Catalysed by aconitate hydratase: ACO1, ACO2. Alternatively: Citrate <=> Isocitrate (R01324, EC 4.2.1.3). Catalysed by aconitate hydratase: ACO1, ACO2.
(3) Isocitrate => 2-Oxoglutarate. Isocitrate + NADP+ <=> Oxalosuccinate + NADPH + H+ (R01899, EC 1.1.1.42). Catalysed by isocitrate dehydrogenase: IDH2 (102411277), IDH1 (102412518). Then: Oxalosuccinate <=> 2-Oxoglutarate + CO2 (R00268, EC 1.1.1.42). Catalysed by isocitrate dehydrogenase: IDH2, IDH1. Alternatively: Isocitrate + NADP+ <=> 2-Oxoglutarate + CO2 + NADPH + H+ (R00267, EC 1.1.1.42). Catalysed by isocitrate dehydrogenase: IDH2, IDH1. Alternatively: Isocitrate + NAD+ <=> 2-Oxoglutarate + CO2 + NADH + H+ (R00709, EC 1.1.1.41). Catalysed by isocitrate dehydrogenase (NAD+): IDH3B (102390461), IDH3A (102392061), IDH3G (102411769).

## Reaction sequence 4
(1) Glycine + Lipoylprotein <=> [Protein]-S8-aminomethyldihydrolipoyllysine + CO2 (R03425, EC 1.4.4.2). Catalysed by glycine cleavage system P protein (glycine dehydrogenase): GLDC (102402351).
(2) [Protein]-S8-aminomethyldihydrolipoyllysine + Tetrahydrofolate <=> Dihydrolipoylprotein + 5,10-Methylenetetrahydrofolate + Ammonia (R04125, EC 2.1.2.10). Catalysed by glycine cleavage system T protein (aminomethyltransferase): AMT (102402990).
(3) Dihydrolipoylprotein => Lipoylprotein. Dihydrolipoylprotein + NAD+ <=> Lipoylprotein + NADH + H+ (R03815, EC 1.8.1.4). Catalysed by dihydrolipoyl dehydrogenase: DLD (102413084).
(4) From the substrate of step 2: Glycine + Tetrahydrofolate => Ammonia + 5,10-Methylenetetrahydrofolate. Glycine + Tetrahydrofolate + NAD+ <=> 5,10-Methylenetetrahydrofolate + Ammonia + CO2 + NADH + H+ (R01221, EC 1.4.1.27). Catalysed by glycine cleavage system P protein (glycine dehydrogenase): GLDC; dihydrolipoyl dehydrogenase: DLD; glycine cleavage system T protein (aminomethyltransferase): AMT; glycine cleavage system H protein: 102390929, 102397187, GCSH (102400250), 102414194.

## Reaction sequence 5
(1) 3-Phospho-D-glycerate => 3-Phosphonooxypyruvate. 3-Phospho-D-glycerate + NAD+ <=> 3-Phosphonooxypyruvate + NADH + H+ (R01513, EC 1.1.1.95). Catalysed by D-3-phosphoglycerate dehydrogenase / 2-oxoglutarate reductase: PHGDH (102412114).
(2) 3-Phosphonooxypyruvate => O-Phospho-L-serine. O-Phospho-L-serine + 2-Oxoglutarate <=> 3-Phosphonooxypyruvate + L-Glutamate (R04173, EC 2.6.1.52). Catalysed by phosphoserine aminotransferase: PSAT1 (102410803).
(3) O-Phospho-L-serine => L-Serine. O-Phospho-L-serine + H2O <=> L-Serine + Orthophosphate (R00582, EC 3.1.3.3). Catalysed by phosphoserine phosphatase: PSPH (102415314).

## Reaction sequence 6 (genes listed for only part of it)
(1) CO2 + D-Ribulose 1,5-bisphosphate => 3-Phospho-D-glycerate. Reaction R00024. No gene is listed for this step.
(2) 3-Phospho-D-glycerate <=> 3-Phospho-D-glyceroyl phosphate. Reaction R01512 (PGK1, PGK2), as in step 7 of reaction sequence 2.
(3) 3-Phospho-D-glyceroyl phosphate <=> D-Glyceraldehyde 3-phosphate. Reaction R01061 (GAPDH), as in step 6 of reaction sequence 2.
(4) D-Glyceraldehyde 3-phosphate <=> Glycerone phosphate. Reaction R01015 (TPI1), as in step 5 of reaction sequence 2.
(5) D-Glyceraldehyde 3-phosphate + Glycerone phosphate <=> D-Fructose 1,6-bisphosphate. Reaction R01068 (ALDOA, ALDOC, ALDOB), as in step 4 of reaction sequence 2.
(6) D-Fructose 1,6-bisphosphate => D-Fructose 6-phosphate. D-Fructose 1,6-bisphosphate + H2O <=> D-Fructose 6-phosphate + Orthophosphate (R00762, EC 3.1.3.11). Catalysed by fructose-1,6-bisphosphatase I: FBP2 (102400051), FBP1 (102400386).
(7) D-Fructose 6-phosphate + D-Glyceraldehyde 3-phosphate <=> D-Erythrose 4-phosphate + D-Xylulose 5-phosphate. Reaction R01067 (TKTL1, TKT, TKTL2), as in step 8 of reaction sequence 1.
(8) D-Erythrose 4-phosphate + Glycerone phosphate => Sedoheptulose 1,7-bisphosphate. Sedoheptulose 1,7-bisphosphate <=> Glycerone phosphate + D-Erythrose 4-phosphate (R01829, EC 4.1.2.13). Catalysed by fructose-bisphosphate aldolase, class I: ALDOA, ALDOC, ALDOB.
(9) From the product of step 7: D-Erythrose 4-phosphate + D-Fructose 6-phosphate <=> Sedoheptulose 7-phosphate + D-Glyceraldehyde 3-phosphate. Reaction R08575 (TALDO1), as in step 7 of reaction sequence 1.
(10) From the product of step 8: Sedoheptulose 1,7-bisphosphate => Sedoheptulose 7-phosphate. Reaction R01845. No gene is listed for this step.
(11) Sedoheptulose 7-phosphate + D-Glyceraldehyde 3-phosphate <=> D-Ribose 5-phosphate + D-Xylulose 5-phosphate. Reaction R01641 (TKTL1, TKT, TKTL2), as in step 6 of reaction sequence 1.
(12) D-Ribose 5-phosphate <=> D-Ribulose 5-phosphate. Reaction R01056 (RPIA), as in step 5 of reaction sequence 1.
(13) From the product of step 11: D-Xylulose 5-phosphate <=> D-Ribulose 5-phosphate. Reaction R01529 (RPE), as in step 4 of reaction sequence 1.
(14) D-Ribulose 5-phosphate => D-Ribulose 1,5-bisphosphate. Reaction R01523. No gene is listed for this step.

## Reaction sequence 7
(1) Acetyl-CoA + Oxaloacetate <=> Citrate. Reaction R00351 (CS), as in step 1 of reaction sequence 3.
(2) Citrate => Isocitrate. Reaction R01325 (ACO1, ACO2), as in step 2 of reaction sequence 3. Then: Reaction R01900 (ACO1, ACO2), as in step 2 of reaction sequence 3. Alternatively: Reaction R01324 (ACO1, ACO2), as in step 2 of reaction sequence 3.
(3) Isocitrate => 2-Oxoglutarate. Reaction R01899 (IDH2, IDH1), as in step 3 of reaction sequence 3. Then: Reaction R00268 (IDH2, IDH1), as in step 3 of reaction sequence 3. Alternatively: Reaction R00267 (IDH2, IDH1), as in step 3 of reaction sequence 3. Alternatively: Reaction R00709 (IDH3B, IDH3A, IDH3G), as in step 3 of reaction sequence 3.
(4) 2-Oxoglutarate + Enzyme N6-(lipoyl)lysine => [Dihydrolipoyllysine-residue succinyltransferase] S-succinyldihydrolipoyllysine. 2-Oxoglutarate + Thiamin diphosphate <=> 3-Carboxy-1-hydroxypropyl-ThPP + CO2 (R00621, EC 1.2.4.2). Catalysed by 2-oxoglutarate dehydrogenase E1 component: OGDH (102392279), OGDHL (102394180). Then: 3-Carboxy-1-hydroxypropyl-ThPP + Enzyme N6-(lipoyl)lysine <=> [Dihydrolipoyllysine-residue succinyltransferase] S-succinyldihydrolipoyllysine + Thiamin diphosphate (R03316, EC 1.2.4.2). Catalysed by 2-oxoglutarate dehydrogenase E1 component: OGDH, OGDHL. Alternatively: 2-Oxoglutarate + Enzyme N6-(lipoyl)lysine <=> [Dihydrolipoyllysine-residue succinyltransferase] S-succinyldihydrolipoyllysine + CO2 (R01700, EC 1.2.4.2). Catalysed by 2-oxoglutarate dehydrogenase E1 component: OGDH, OGDHL.
(5) [Dihydrolipoyllysine-residue succinyltransferase] S-succinyldihydrolipoyllysine => Succinyl-CoA + Enzyme N6-(dihydrolipoyl)lysine. Succinyl-CoA + Enzyme N6-(dihydrolipoyl)lysine <=> CoA + [Dihydrolipoyllysine-residue succinyltransferase] S-succinyldihydrolipoyllysine (R02570, EC 2.3.1.61). Catalysed by 2-oxoglutarate dehydrogenase E2 component (dihydrolipoamide succinyltransferase): DLST (102415987).
(6) Enzyme N6-(dihydrolipoyl)lysine => Enzyme N6-(lipoyl)lysine. Enzyme N6-(dihydrolipoyl)lysine + NAD+ <=> Enzyme N6-(lipoyl)lysine + NADH + H+ (R07618, EC 1.8.1.4). Catalysed by dihydrolipoyl dehydrogenase: DLD.
(7) Succinyl-CoA <=> Succinate. GTP + Succinate + CoA <=> GDP + Orthophosphate + Succinyl-CoA (R00432, EC 6.2.1.4). Catalysed by succinyl-CoA synthetase alpha subunit: SUCLG1 (102412686); succinyl-CoA synthetase beta subunit: SUCLG2 (102407709), SUCLA2 (102408203). Alternatively: ITP + Succinate + CoA <=> IDP + Orthophosphate + Succinyl-CoA (R00727, EC 6.2.1.4). Catalysed by succinyl-CoA synthetase alpha subunit: SUCLG1; succinyl-CoA synthetase beta subunit: SUCLG2, SUCLA2.
(8) Succinate <=> Fumarate. Quinone + Succinate <=> Hydroquinone + Fumarate (R02164, EC 1.3.5.1). Catalysed by succinate dehydrogenase (ubiquinone) flavoprotein subunit: SDHA (102416641); succinate dehydrogenase (ubiquinone) iron-sulfur subunit: SDHB (102407691); succinate dehydrogenase (ubiquinone) cytochrome b560 subunit: SDHC (102394201).
(9) Fumarate <=> (S)-Malate. (S)-Malate <=> Fumarate + H2O (R01082, EC 4.2.1.2). Catalysed by fumarate hydratase, class II: FH (102410128).
(10) (S)-Malate <=> Oxaloacetate. (S)-Malate + NAD+ <=> Oxaloacetate + NADH + H+ (R00342, EC 1.1.1.37). Catalysed by malate dehydrogenase: MDH1 (102388969); malate dehydrogenase: MDH2 (102404946).

## Reaction sequence 8 (genes listed for only part of it)
(1) D-Ribulose 1,5-bisphosphate => 2-Phosphoglycolate + 3-Phospho-D-glycerate. Reaction R03140. No gene is listed for this step.
(2) 2-Phosphoglycolate => Glycolate. 2-Phosphoglycolate + H2O <=> Glycolate + Orthophosphate (R01334, EC 3.1.3.18). Catalysed by phosphoglycolate phosphatase: PGP (102403860).
(3) Glycolate + Oxygen <=> Glyoxylate + Hydrogen peroxide (R00475, EC 1.1.3.15). Catalysed by (S)-2-hydroxy-acid oxidase: HAO1 (102389305), HAO2 (102414183).
(4) Hydrogen peroxide => Oxygen. 2 Hydrogen peroxide <=> Oxygen + 2 H2O (R00009, EC 1.11.1.6). Catalysed by catalase: CAT (102409858).
(5) From the product of step 3: Glyoxylate + L-Glutamate => 2-Oxoglutarate + Glycine. Glycine + 2-Oxoglutarate <=> Glyoxylate + L-Glutamate (R00372, EC 2.6.1.44). Catalysed by alanine-glyoxylate transaminase / (R)-3-amino-2-methylpropionate-pyruvate transaminase: AGXT2 (102415414); alanine-glyoxylate transaminase / serine-glyoxylate transaminase / serine-pyruvate transaminase: AGXT (102405157).
  Alternative to step 5: Glyoxylate => Glycine. L-Alanine + Glyoxylate <=> Pyruvate + Glycine (R00369, EC 2.6.1.44). Catalysed by alanine-glyoxylate transaminase / (R)-3-amino-2-methylpropionate-pyruvate transaminase: AGXT2; alanine-glyoxylate transaminase / serine-glyoxylate transaminase / serine-pyruvate transaminase: AGXT.
(6) Glycine => L-Serine. 5,10-Methylenetetrahydrofolate + Glycine + H2O <=> Tetrahydrofolate + L-Serine (R00945, EC 2.1.2.1). Catalysed by glycine hydroxymethyltransferase: SHMT2 (102398040), SHMT1 (102406755).
(7) L-Serine + Glyoxylate <=> Hydroxypyruvate + Glycine (R00588, EC 2.6.1.45). Catalysed by alanine-glyoxylate transaminase / serine-glyoxylate transaminase / serine-pyruvate transaminase: AGXT.
(8) Hydroxypyruvate => D-Glycerate. Reaction R01388 or R01392. No gene is listed for this step.
(9) D-Glycerate => 3-Phospho-D-glycerate. Reaction R01514. No gene is listed for this step.
(10) From the product of step 7: Glycine => Ammonia. Reaction R01221 (GLDC, DLD, AMT, 102390929, 102397187, GCSH, 102414194), as in step 4 of reaction sequence 4.

## Reaction sequence 9 (genes listed for only part of it)
(1) Propanoyl-CoA => Propenoyl-CoA. Electron-transferring flavoprotein + Propanoyl-CoA <=> Reduced electron-transferring flavoprotein + Propenoyl-CoA (R04432, EC 1.3.8.1). Catalysed by butyryl-CoA dehydrogenase: ACADS (102390388). Alternatively: Propanoyl-CoA + Oxygen <=> Propenoyl-CoA + Hydrogen peroxide (R12356, EC 1.3.3.6). Catalysed by acyl-CoA oxidase: ACOX1 (102403281), ACOX3 (102416647).
(2) Propenoyl-CoA => 3-Hydroxypropionyl-CoA. 3-Hydroxypropionyl-CoA <=> Propenoyl-CoA + H2O (R03045, EC 4.2.1.17). Catalysed by enoyl-CoA hydratase: ECHS1 (123465302).
(3) 3-Hydroxypropionyl-CoA => 3-Hydroxypropanoate. 3-Hydroxypropanoate + CoA <=> 3-Hydroxypropionyl-CoA + H2O (R03158, EC 3.1.2.4). Catalysed by 3-hydroxyisobutyryl-CoA hydrolase: HIBCH (102415298).
(4) 3-Hydroxypropanoate => 3-Oxopropanoate. Reaction R01608. No gene is listed for this step.
(5) 3-Oxopropanoate => Acetyl-CoA. 3-Oxopropanoate + CoA + NAD+ <=> Acetyl-CoA + CO2 + NADH + H+ (R00705, EC 1.2.1.18, 1.2.1.27). Catalysed by malonate-semialdehyde dehydrogenase (acetylating) / methylmalonate-semialdehyde dehydrogenase: ALDH6A1 (102410038). Alternatively: 3-Oxopropanoate + CoA + NADP+ <=> Acetyl-CoA + CO2 + NADPH + H+ (R00706, EC 1.2.1.18). Catalysed by malonate-semialdehyde dehydrogenase (acetylating) / methylmalonate-semialdehyde dehydrogenase: ALDH6A1.

## Reaction sequence 10 (genes listed for only part of it)
(1) Phosphoenolpyruvate => Oxaloacetate. Reaction R00345. No gene is listed for this step.
(2) Oxaloacetate <=> L-Aspartate. L-Aspartate + 2-Oxoglutarate <=> Oxaloacetate + L-Glutamate (R00355, EC 2.6.1.1). Catalysed by aspartate aminotransferase, cytoplasmic: GOT1 (102403169), GOT1L1 (102410683); aspartate aminotransferase, mitochondrial: GOT2 (102398657).
(3) L-Aspartate <=> Oxaloacetate. Reaction R00355 (GOT1, GOT1L1, GOT2), as in step 2 of reaction sequence 10.
(4) Oxaloacetate <=> (S)-Malate. Reaction R00342 (MDH1, MDH2), as in step 10 of reaction sequence 7.
(5) (S)-Malate <=> Pyruvate. (S)-Malate + NAD+ <=> Pyruvate + CO2 + NADH + H+ (R00214, EC 1.1.1.38). Catalysed by malate dehydrogenase (oxaloacetate-decarboxylating): ME2 (102390163).
(6) Pyruvate <=> L-Alanine. L-Alanine + 2-Oxoglutarate <=> Pyruvate + L-Glutamate (R00258, EC 2.6.1.2). Catalysed by alanine transaminase: GPT2 (102394281), GPT (102411530).
(7) L-Alanine <=> Pyruvate. Reaction R00258 (GPT2, GPT), as in step 6 of reaction sequence 10.
(8) Pyruvate => Phosphoenolpyruvate. Reaction R00206. No gene is listed for this step.

## Reaction sequence 11 (genes listed for only part of it)
(1) Propanoyl-CoA => (S)-Methylmalonyl-CoA. ATP + Propanoyl-CoA + HCO3- <=> ADP + Orthophosphate + (S)-Methylmalonyl-CoA (R01859, EC 6.4.1.3). Catalysed by propionyl-CoA carboxylase alpha subunit: PCCA (102405109); propionyl-CoA carboxylase beta subunit: PCCB (102400075).
(2) (S)-Methylmalonyl-CoA => (R)-Methylmalonyl-CoA. Reaction R02765. No gene is listed for this step.
(3) (R)-Methylmalonyl-CoA <=> Succinyl-CoA (R00833, EC 5.4.99.2). Catalysed by methylmalonyl-CoA mutase: MMUT (102405858).

## Further reactions
  Crotonoyl-CoA <=> (S)-3-Hydroxybutanoyl-CoA. (S)-3-Hydroxybutanoyl-CoA <=> Crotonoyl-CoA + H2O (R03026, EC 4.2.1.17). Catalysed by enoyl-CoA hydratase: ECHS1.
  Acetoacetyl-CoA <=> Acetyl-CoA. 2 Acetyl-CoA <=> CoA + Acetoacetyl-CoA (R00238, EC 2.3.1.9). Catalysed by acetyl-CoA C-acetyltransferase: ACAT1 (102398030), ACAT2 (102405042).
  Pyruvate => Oxaloacetate. ATP + Pyruvate + HCO3- <=> ADP + Orthophosphate + Oxaloacetate (R00344, EC 6.4.1.1). Catalysed by pyruvate carboxylase: PC (102404908).
  D-Glycerate => 2-Phospho-D-glycerate. D-Glycerate + ATP <=> 2-Phospho-D-glycerate + ADP (R08572, EC 2.7.1.165). Catalysed by glycerate 2-kinase: GLYCTK (102415935).
  Acetate => Acetyl-CoA. ATP + Acetate + CoA <=> AMP + Diphosphate + Acetyl-CoA (R00235, EC 6.2.1.1). Catalysed by acetyl-CoA synthetase: ACSS2 (102395152), ACSS1 (102410513).
  Glycerone => Glycerone phosphate. ATP + Glycerone <=> ADP + Glycerone phosphate (R01011, EC 2.7.1.29). Catalysed by triose/dihydroxyacetone kinase / FAD-AMP lyase (cyclizing): TKFC (102414214).
  (S)-Malate <=> Pyruvate + CO2. (S)-Malate + NADP+ <=> Pyruvate + CO2 + NADPH + H+ (R00216, EC 1.1.1.40). Catalysed by malate dehydrogenase (oxaloacetate-decarboxylating)(NADP+): ME1 (102391991), ME3 (102413306).
  D-Ribose 5-phosphate <=> 5-Phospho-alpha-D-ribose 1-diphosphate. ATP + D-Ribose 5-phosphate <=> AMP + 5-Phospho-alpha-D-ribose 1-diphosphate (R01049, EC 2.7.6.1). Catalysed by ribose-phosphate pyrophosphokinase: PRPS1 (102397150), PRPS1L1 (102405479), PRPS2 (102408074).
  2-Oxoglutarate <=> L-Glutamate. L-Glutamate + NADP+ + H2O <=> 2-Oxoglutarate + Ammonia + NADPH + H+ (R00248, EC 1.4.1.3). Catalysed by glutamate dehydrogenase (NAD(P)+): GLUD1 (102392893), 102406624, 112586216.
  Pyruvate => Acetyl-CoA. Pyruvate + CoA + NAD+ <=> Acetyl-CoA + CO2 + NADH + H+ (R00209, EC 1.2.1.104). Catalysed by pyruvate dehydrogenase E1 component subunit alpha: PDHA2 (102392177), PDHA1 (102416487); pyruvate dehydrogenase E1 component subunit beta: PDHB (102402497); dihydrolipoyl dehydrogenase: DLD; pyruvate dehydrogenase E2 component (dihydrolipoyllysine-residue acetyltransferase): DLAT (102403372).
  Butanoyl-CoA => Crotonoyl-CoA. Butanoyl-CoA + FAD <=> FADH2 + Crotonoyl-CoA (R01175, EC 1.3.3.6, 1.3.8.1). Catalysed by acyl-CoA oxidase: ACOX1, ACOX3; butyryl-CoA dehydrogenase: ACADS.
  2-Oxoglutarate => Succinyl-CoA. 2-Oxoglutarate + CoA + NAD+ <=> Succinyl-CoA + CO2 + NADH + H+ (R08549, EC 1.2.1.105). Catalysed by 2-oxoglutarate dehydrogenase E1 component: OGDH, OGDHL; dihydrolipoyl dehydrogenase: DLD; 2-oxoglutarate dehydrogenase E2 component (dihydrolipoamide succinyltransferase): DLST.
  alpha-D-Glucose 6-phosphate <=> beta-D-Fructose 6-phosphate (R02740, EC 5.3.1.9). Catalysed by glucose-6-phosphate isomerase: GPI.
  L-Serine => Ammonia + Pyruvate. L-Serine <=> Pyruvate + Ammonia (R00220, EC 4.3.1.17, 4.3.1.19). Catalysed by L-serine/L-threonine ammonia-lyase: SDS (102414659), SDSL (102414994).
  Ammonia => Carbamoyl phosphate. 2 ATP + Ammonia + CO2 + H2O <=> 2 ADP + Orthophosphate + Carbamoyl phosphate (R00149, EC 6.3.4.16). Catalysed by carbamoyl-phosphate synthase (ammonia): CPS1 (102415970).
  D-Gluconic acid => 6-Phospho-D-gluconate. ATP + D-Gluconic acid <=> ADP + 6-Phospho-D-gluconate (R01737, EC 2.7.1.12). Catalysed by gluconokinase: IDNK (102406291).
  Formaldehyde => Formate. S-Formylglutathione + H2O <=> Formate + Glutathione (R00527, EC 3.1.2.12). Catalysed by S-formylglutathione hydrolase: ESD (102397377).
  Formaldehyde => Formate. S-(Hydroxymethyl)glutathione + NAD+ <=> S-Formylglutathione + NADH + H+ (R06983, EC 1.1.1.284). Catalysed by S-(hydroxymethyl)glutathione dehydrogenase / alcohol dehydrogenase: 102407124.
  D-Glucono-1,5-lactone => D-Gluconic acid. D-Glucono-1,5-lactone + H2O <=> D-Gluconic acid (R01519, EC 3.1.1.17). Catalysed by gluconolactonase: RGN (102406711).

Name of this pathway: Carbon metabolism - Bubalus bubalis (water buffalo)
KEGG pathway bbub01200
Class: Pathway map

Carbon metabolism is the most basic aspect of life. This map presents an overall view of central carbon metabolism, where the number of carbons is shown for each compound denoted by a circle, excluding a cofactor (CoA, CoM, THF, or THMPT) that is replaced by an asterisk. The map contains carbon utilization pathways of glycolysis (map00010), pentose phosphate pathway (map00030), and citrate cycle (map00020), and six known carbon fixation pathways (map00710 and map00720) as well as some pathways of methane metabolism (map00680). The six carbon fixation pathways are: (1) reductive pentose phosphate cycle (Calvin cycle) in plants and cyanobacteria that perform oxygenic photosynthesis, (2) reductive citrate cycle in photosynthetic green sulfur bacteria and some chemolithoautotrophs, (3) 3-hydroxypropionate bi-cycle in photosynthetic green nonsulfur bacteria, two variants of 4-hydroxybutyrate pathways in Crenarchaeota called (4) hydroxypropionate-hydroxybutyrate cycle and (5) dicarboxylate-hydroxybutyrate cycle, and (6) reductive acetyl-CoA pathway in methanogenic bacteria.

## Modules complete in this genome
  Serine biosynthesis, glycerate-3P => serine (M00020)
  Citrate cycle, first carbon oxidation, oxaloacetate => 2-oxoglutarate (M00010)
  Glycolysis, core module involving three-carbon compounds (M00002)
  Pentose phosphate pathway (Pentose phosphate cycle) (M00004)
  PRPP biosynthesis, ribose-5P => PRPP (M00005)
  Pentose phosphate pathway, oxidative phase, glucose-6P => ribulose-5P (M00006)
  Glycolysis (Embden-Meyerhof pathway), glucose => pyruvate (M00001)
  Pentose phosphate pathway, non-oxidative phase, fructose-6P => ribose-5P (M00007)
  Glycine cleavage system (M00621)
  Pyruvate oxidation, pyruvate => acetyl-CoA (M00307)
